Cardiolipin Biosynthesis CL(16:1(9Z)/16:1(9Z)/20:2(11Z,14Z)/18:0) (SMP0209798)

Organism: Homo sapiens
Category: Metabolite Pathway / Metabolic

Description
Cardiolipin (CL) is an important component of the inner mitochondrial membrane where it constitutes about 20% of the total lipid composition. It is essential for the optimal function of numerous enzymes that are involved in mitochondrial energy metabolism (Wikipedia). Cardiolipin biosynthesis occurs mainly in the mitochondria, but there also exists an alternative synthesis route for CDP-diacylglycerol that takes place in the endoplasmic reticulum. This second route may supplement this pathway. All membrane-localized enzymes are coloured dark green in the image. First, dihydroxyacetone phosphate (or glycerone phosphate) from glycolysis is used by the cytosolic enzyme glycerol-3-phosphate dehydrogenase [NAD(+)] to synthesize sn-glycerol 3-phosphate. Second, the mitochondrial outer membrane enzyme glycerol-3-phosphate acyltransferase esterifies an acyl-group to the sn-1 position of sn-glycerol 3-phosphate to form 1-acyl-sn-glycerol 3-phosphate (lysophosphatidic acid or LPA). Third, the enzyme 1-acyl-sn-glycerol-3-phosphate acyltransferase converts LPA into phosphatidic acid (PA or 1,2-diacyl-sn-glycerol 3-phosphate) by esterifying an acyl-group to the sn-2 position of the glycerol backbone. PA is then transferred to the inner mitochondrial membrane to continue cardiolipin synthesis. Fourth, magnesium-dependent phosphatidate cytidylyltransferase catalyzes the conversion of PA into CDP-diacylglycerol. Fifth, CDP-diacylglycerol--glycerol-3-phosphate 3-phosphatidyltransferase synthesizes phosphatidylglycerophosphate (PGP). Sixth, phosphatidylglycerophosphatase and protein-tyrosine phosphatase dephosphorylates PGP to form phosphatidylglycerol (PG). Last, cardiolipin synthase catalyzes the synthesis of cardiolipin by transferring a phosphatidyl group from a second CDP-diacylglycerol to PG. It requires a divalent metal cation cofactor.

References
PMID 16678169, PMID 21173190, PMID 22409430, PMID 18238778, PMID 16460752, PMID 24549054, PMID 7772607, PMID 14702039, PMID 17974005